# Metabolic pathways - Pseudomonas maumuensis (part 1 of 9)
KEGG pathway pmam01100
Organism: Pseudomonas maumuensis (Prokaryotes > Bacteria > other Gammaproteobacteria > Pseudomonas)
Genes are placed on KEGG's reference pathway by orthology. The organism may not use every step.
Class: Pathway map

Fatty acid biosynthesis, elongation (module M00083, complete in this genome):
(1) Acetyl-[acyl-carrier protein] + Malonyl-[acyl-carrier protein] <=> Acetoacetyl-[acp]. Acetyl-[acyl-carrier protein] + Malonyl-[acyl-carrier protein] <=> Acetoacetyl-[acp] + CO2 + Acyl-carrier protein (R04355, EC 2.3.1.179, 2.3.1.41). Catalysed by 3-oxoacyl-[acyl-carrier-protein] synthase I: fabB (KSS90_08855); 3-oxoacyl-[acyl-carrier-protein] synthase II: fabF (KSS90_18515).
(2) Acetoacetyl-[acp] <=> (3R)-3-Hydroxybutanoyl-[acyl-carrier protein]. (3R)-3-Hydroxybutanoyl-[acyl-carrier protein] + NADP+ <=> Acetoacetyl-[acp] + NADPH + H+ (R04533, EC 1.1.1.100). Catalysed by 3-oxoacyl-[acyl-carrier protein] reductase: KSS90_03720, KSS90_12065, fabG (KSS90_18525), KSS90_18825.
(3) (3R)-3-Hydroxybutanoyl-[acyl-carrier protein] <=> But-2-enoyl-[acyl-carrier protein]. (3R)-3-Hydroxybutanoyl-[acyl-carrier protein] <=> But-2-enoyl-[acyl-carrier protein] + H2O (R04428, EC 4.2.1.59). Catalysed by 3-hydroxyacyl-[acyl-carrier protein] dehydratase / trans-2-decenoyl-[acyl-carrier protein] isomerase: fabA (KSS90_08860); 3-hydroxyacyl-[acyl-carrier-protein] dehydratase: fabZ (KSS90_06085).
(4) But-2-enoyl-[acyl-carrier protein] <=> Butyryl-[acp]. Butyryl-[acp] + NAD+ <=> But-2-enoyl-[acyl-carrier protein] + NADH + H+ (R04429, EC 1.3.1.9). Catalysed by enoyl-[acyl-carrier protein] reductase / trans-2-enoyl-CoA reductase (NAD+): KSS90_21770.
(5) Butyryl-[acp] + Malonyl-[acyl-carrier protein] <=> 3-Oxohexanoyl-[acp]. Butyryl-[acp] + Malonyl-[acyl-carrier protein] <=> 3-Oxohexanoyl-[acp] + CO2 + Acyl-carrier protein (R04952, EC 2.3.1.179, 2.3.1.41). Catalysed by 3-oxoacyl-[acyl-carrier-protein] synthase I: fabB; 3-oxoacyl-[acyl-carrier-protein] synthase II: fabF.
(6) 3-Oxohexanoyl-[acp] <=> (3R)-3-Hydroxyhexanoyl-[acyl-carrier protein]. (3R)-3-Hydroxyhexanoyl-[acyl-carrier protein] + NADP+ <=> 3-Oxohexanoyl-[acp] + NADPH + H+ (R04953, EC 1.1.1.100). Catalysed by 3-oxoacyl-[acyl-carrier protein] reductase: KSS90_03720, KSS90_12065, fabG, KSS90_18825.
(7) (3R)-3-Hydroxyhexanoyl-[acyl-carrier protein] <=> trans-Hex-2-enoyl-[acp]. (3R)-3-Hydroxyhexanoyl-[acyl-carrier protein] <=> trans-Hex-2-enoyl-[acp] + H2O (R04954, EC 4.2.1.59). Catalysed by 3-hydroxyacyl-[acyl-carrier protein] dehydratase / trans-2-decenoyl-[acyl-carrier protein] isomerase: fabA; 3-hydroxyacyl-[acyl-carrier-protein] dehydratase: fabZ.
(8) trans-Hex-2-enoyl-[acp] <=> Hexanoyl-[acp]. Hexanoyl-[acp] + NAD+ <=> trans-Hex-2-enoyl-[acp] + NADH + H+ (R04955, EC 1.3.1.9). Catalysed by enoyl-[acyl-carrier protein] reductase / trans-2-enoyl-CoA reductase (NAD+): KSS90_21770.
(9) Hexanoyl-[acp] + Malonyl-[acyl-carrier protein] <=> 3-Oxooctanoyl-[acp]. Hexanoyl-[acp] + Malonyl-[acyl-carrier protein] <=> 3-Oxooctanoyl-[acp] + CO2 + Acyl-carrier protein (R04957, EC 2.3.1.179, 2.3.1.41). Catalysed by 3-oxoacyl-[acyl-carrier-protein] synthase I: fabB; 3-oxoacyl-[acyl-carrier-protein] synthase II: fabF.
(10) 3-Oxooctanoyl-[acp] <=> (3R)-3-Hydroxyoctanoyl-[acyl-carrier protein]. (3R)-3-Hydroxyoctanoyl-[acyl-carrier protein] + NADP+ <=> 3-Oxooctanoyl-[acp] + NADPH + H+ (R04536, EC 1.1.1.100). Catalysed by 3-oxoacyl-[acyl-carrier protein] reductase: KSS90_03720, KSS90_12065, fabG, KSS90_18825.
(11) (3R)-3-Hydroxyoctanoyl-[acyl-carrier protein] <=> trans-Oct-2-enoyl-[acp]. (3R)-3-Hydroxyoctanoyl-[acyl-carrier protein] <=> trans-Oct-2-enoyl-[acp] + H2O (R04537, EC 4.2.1.59). Catalysed by 3-hydroxyacyl-[acyl-carrier protein] dehydratase / trans-2-decenoyl-[acyl-carrier protein] isomerase: fabA; 3-hydroxyacyl-[acyl-carrier-protein] dehydratase: fabZ.
(12) trans-Oct-2-enoyl-[acp] <=> Octanoyl-[acp]. Octanoyl-[acp] + NAD+ <=> trans-Oct-2-enoyl-[acp] + NADH + H+ (R04958, EC 1.3.1.9). Catalysed by enoyl-[acyl-carrier protein] reductase / trans-2-enoyl-CoA reductase (NAD+): KSS90_21770.
(13) Octanoyl-[acp] + Malonyl-[acyl-carrier protein] <=> 3-Oxodecanoyl-[acp]. Octanoyl-[acp] + Malonyl-[acyl-carrier protein] <=> 3-Oxodecanoyl-[acp] + CO2 + Acyl-carrier protein (R04960, EC 2.3.1.179, 2.3.1.41). Catalysed by 3-oxoacyl-[acyl-carrier-protein] synthase I: fabB; 3-oxoacyl-[acyl-carrier-protein] synthase II: fabF.
(14) 3-Oxodecanoyl-[acp] <=> (3R)-3-Hydroxydecanoyl-[acyl-carrier protein]. (3R)-3-Hydroxydecanoyl-[acyl-carrier protein] + NADP+ <=> 3-Oxodecanoyl-[acp] + NADPH (R04534, EC 1.1.1.100). Catalysed by 3-oxoacyl-[acyl-carrier protein] reductase: KSS90_03720, KSS90_12065, fabG, KSS90_18825.
(15) (3R)-3-Hydroxydecanoyl-[acyl-carrier protein] <=> trans-Dec-2-enoyl-[acp]. (3R)-3-Hydroxydecanoyl-[acyl-carrier protein] <=> trans-Dec-2-enoyl-[acp] + H2O (R04535, EC 4.2.1.59). Catalysed by 3-hydroxyacyl-[acyl-carrier protein] dehydratase / trans-2-decenoyl-[acyl-carrier protein] isomerase: fabA; 3-hydroxyacyl-[acyl-carrier-protein] dehydratase: fabZ.
(16) trans-Dec-2-enoyl-[acp] <=> Decanoyl-[acp]. Decanoyl-[acp] + NAD+ <=> trans-Dec-2-enoyl-[acp] + NADH + H+ (R04961, EC 1.3.1.9). Catalysed by enoyl-[acyl-carrier protein] reductase / trans-2-enoyl-CoA reductase (NAD+): KSS90_21770.
(17) Decanoyl-[acp] + Malonyl-[acyl-carrier protein] <=> 3-Oxododecanoyl-[acp]. Decanoyl-[acp] + Malonyl-[acyl-carrier protein] <=> 3-Oxododecanoyl-[acp] + CO2 + Acyl-carrier protein (R04963, EC 2.3.1.179, 2.3.1.41). Catalysed by 3-oxoacyl-[acyl-carrier-protein] synthase I: fabB; 3-oxoacyl-[acyl-carrier-protein] synthase II: fabF.
(18) 3-Oxododecanoyl-[acp] <=> (3R)-3-Hydroxydodecanoyl-[acyl-carrier protein]. (3R)-3-Hydroxydodecanoyl-[acyl-carrier protein] + NADP+ <=> 3-Oxododecanoyl-[acp] + NADPH + H+ (R04964, EC 1.1.1.100). Catalysed by 3-oxoacyl-[acyl-carrier protein] reductase: KSS90_03720, KSS90_12065, fabG, KSS90_18825.
(19) (3R)-3-Hydroxydodecanoyl-[acyl-carrier protein] <=> trans-Dodec-2-enoyl-[acp]. (3R)-3-Hydroxydodecanoyl-[acyl-carrier protein] <=> trans-Dodec-2-enoyl-[acp] + H2O (R04965, EC 4.2.1.59). Catalysed by 3-hydroxyacyl-[acyl-carrier protein] dehydratase / trans-2-decenoyl-[acyl-carrier protein] isomerase: fabA; 3-hydroxyacyl-[acyl-carrier-protein] dehydratase: fabZ.
(20) trans-Dodec-2-enoyl-[acp] <=> Dodecanoyl-[acyl-carrier protein]. Dodecanoyl-[acyl-carrier protein] + NAD+ <=> trans-Dodec-2-enoyl-[acp] + NADH + H+ (R04724, EC 1.3.1.9). Catalysed by enoyl-[acyl-carrier protein] reductase / trans-2-enoyl-CoA reductase (NAD+): KSS90_21770.
(21) Dodecanoyl-[acyl-carrier protein] + Malonyl-[acyl-carrier protein] <=> 3-Oxotetradecanoyl-[acp]. Dodecanoyl-[acyl-carrier protein] + Malonyl-[acyl-carrier protein] <=> 3-Oxotetradecanoyl-[acp] + CO2 + Acyl-carrier protein (R04726, EC 2.3.1.179, 2.3.1.41). Catalysed by 3-oxoacyl-[acyl-carrier-protein] synthase I: fabB; 3-oxoacyl-[acyl-carrier-protein] synthase II: fabF.
(22) 3-Oxotetradecanoyl-[acp] <=> (3R)-3-Hydroxytetradecanoyl-[acyl-carrier protein]. (3R)-3-Hydroxytetradecanoyl-[acyl-carrier protein] + NADP+ <=> 3-Oxotetradecanoyl-[acp] + NADPH + H+ (R04566, EC 1.1.1.100). Catalysed by 3-oxoacyl-[acyl-carrier protein] reductase: KSS90_03720, KSS90_12065, fabG, KSS90_18825.
(23) (3R)-3-Hydroxytetradecanoyl-[acyl-carrier protein] <=> trans-Tetradec-2-enoyl-[acp]. (3R)-3-Hydroxytetradecanoyl-[acyl-carrier protein] <=> trans-Tetradec-2-enoyl-[acp] + H2O (R04568, EC 4.2.1.59). Catalysed by 3-hydroxyacyl-[acyl-carrier protein] dehydratase / trans-2-decenoyl-[acyl-carrier protein] isomerase: fabA; 3-hydroxyacyl-[acyl-carrier-protein] dehydratase: fabZ.
(24) trans-Tetradec-2-enoyl-[acp] <=> Tetradecanoyl-[acp]. Tetradecanoyl-[acp] + NAD+ <=> trans-Tetradec-2-enoyl-[acp] + NADH + H+ (R04966, EC 1.3.1.9). Catalysed by enoyl-[acyl-carrier protein] reductase / trans-2-enoyl-CoA reductase (NAD+): KSS90_21770.
(25) Tetradecanoyl-[acp] + Malonyl-[acyl-carrier protein] <=> 3-Oxohexadecanoyl-[acp]. Tetradecanoyl-[acp] + Malonyl-[acyl-carrier protein] <=> 3-Oxohexadecanoyl-[acp] + CO2 + Acyl-carrier protein (R04968, EC 2.3.1.179, 2.3.1.41). Catalysed by 3-oxoacyl-[acyl-carrier-protein] synthase I: fabB; 3-oxoacyl-[acyl-carrier-protein] synthase II: fabF.
(26) 3-Oxohexadecanoyl-[acp] <=> (3R)-3-Hydroxypalmitoyl-[acyl-carrier protein]. (3R)-3-Hydroxypalmitoyl-[acyl-carrier protein] + NADP+ <=> 3-Oxohexadecanoyl-[acp] + NADPH + H+ (R04543, EC 1.1.1.100). Catalysed by 3-oxoacyl-[acyl-carrier protein] reductase: KSS90_03720, KSS90_12065, fabG, KSS90_18825.
(27) (3R)-3-Hydroxypalmitoyl-[acyl-carrier protein] <=> trans-Hexadec-2-enoyl-[acp]. (3R)-3-Hydroxypalmitoyl-[acyl-carrier protein] <=> trans-Hexadec-2-enoyl-[acp] + H2O (R04544, EC 4.2.1.59). Catalysed by 3-hydroxyacyl-[acyl-carrier protein] dehydratase / trans-2-decenoyl-[acyl-carrier protein] isomerase: fabA; 3-hydroxyacyl-[acyl-carrier-protein] dehydratase: fabZ.
(28) trans-Hexadec-2-enoyl-[acp] <=> Hexadecanoyl-[acp]. Hexadecanoyl-[acp] + NAD+ <=> trans-Hexadec-2-enoyl-[acp] + NADH + H+ (R04969, EC 1.3.1.9). Catalysed by enoyl-[acyl-carrier protein] reductase / trans-2-enoyl-CoA reductase (NAD+): KSS90_21770.

beta-Oxidation (module M00087, complete in this genome):
(1) Palmitoyl-CoA <=> trans-Hexadec-2-enoyl-CoA. Palmitoyl-CoA + FAD <=> trans-Hexadec-2-enoyl-CoA + FADH2 (R01279, EC 1.3.8.7, 1.3.99.-). Catalysed by acyl-CoA dehydrogenase: KSS90_14255, KSS90_16280; acyl-CoA dehydrogenase: KSS90_18635.
(2) trans-Hexadec-2-enoyl-CoA <=> (S)-3-Hydroxyhexadecanoyl-CoA. (S)-3-Hydroxyhexadecanoyl-CoA <=> trans-Hexadec-2-enoyl-CoA + H2O (R04738, EC 4.2.1.17). Catalysed by enoyl-CoA hydratase: KSS90_12690, KSS90_17190; 3-hydroxyacyl-CoA dehydrogenase / enoyl-CoA hydratase / 3-hydroxybutyryl-CoA epimerase / enoyl-CoA isomerase: fadB (KSS90_17675).
(3) (S)-3-Hydroxyhexadecanoyl-CoA <=> 3-Oxopalmitoyl-CoA. (S)-3-Hydroxyhexadecanoyl-CoA + NAD+ <=> 3-Oxopalmitoyl-CoA + NADH + H+ (R04737, EC 1.1.1.35). Catalysed by 3-hydroxyacyl-CoA dehydrogenase / enoyl-CoA hydratase / 3-hydroxybutyryl-CoA epimerase / enoyl-CoA isomerase: fadB.
(4) 3-Oxopalmitoyl-CoA <=> Tetradecanoyl-CoA + Acetyl-CoA. Tetradecanoyl-CoA + Acetyl-CoA <=> CoA + 3-Oxopalmitoyl-CoA (R03991, EC 2.3.1.16). Catalysed by acetyl-CoA acyltransferase: fadA (KSS90_17670).
(5) Tetradecanoyl-CoA <=> trans-Tetradec-2-enoyl-CoA. Tetradecanoyl-CoA + FAD <=> trans-Tetradec-2-enoyl-CoA + FADH2 (R03990, EC 1.3.8.7, 1.3.99.-). Catalysed by acyl-CoA dehydrogenase: KSS90_14255, KSS90_16280; acyl-CoA dehydrogenase: KSS90_18635.
(6) trans-Tetradec-2-enoyl-CoA <=> (S)-3-Hydroxytetradecanoyl-CoA. (S)-3-Hydroxytetradecanoyl-CoA <=> trans-Tetradec-2-enoyl-CoA + H2O (R04740, EC 4.2.1.17). Catalysed by enoyl-CoA hydratase: KSS90_12690, KSS90_17190; 3-hydroxyacyl-CoA dehydrogenase / enoyl-CoA hydratase / 3-hydroxybutyryl-CoA epimerase / enoyl-CoA isomerase: fadB.
(7) (S)-3-Hydroxytetradecanoyl-CoA <=> 3-Oxotetradecanoyl-CoA. (S)-3-Hydroxytetradecanoyl-CoA + NAD+ <=> 3-Oxotetradecanoyl-CoA + NADH (R04739, EC 1.1.1.35). Catalysed by 3-hydroxyacyl-CoA dehydrogenase / enoyl-CoA hydratase / 3-hydroxybutyryl-CoA epimerase / enoyl-CoA isomerase: fadB.
(8) 3-Oxotetradecanoyl-CoA <=> Lauroyl-CoA + Acetyl-CoA. Lauroyl-CoA + Acetyl-CoA <=> CoA + 3-Oxotetradecanoyl-CoA (R03858, EC 2.3.1.16). Catalysed by acetyl-CoA acyltransferase: fadA.
(9) Lauroyl-CoA <=> 2-trans-Dodecenoyl-CoA. Lauroyl-CoA + FAD <=> 2-trans-Dodecenoyl-CoA + FADH2 (R03857, EC 1.3.8.7, 1.3.99.-). Catalysed by acyl-CoA dehydrogenase: KSS90_14255, KSS90_16280; acyl-CoA dehydrogenase: KSS90_18635.
(10) 2-trans-Dodecenoyl-CoA <=> (S)-3-Hydroxydodecanoyl-CoA. (S)-3-Hydroxydodecanoyl-CoA <=> 2-trans-Dodecenoyl-CoA + H2O (R04170, EC 4.2.1.17). Catalysed by enoyl-CoA hydratase: KSS90_12690, KSS90_17190; 3-hydroxyacyl-CoA dehydrogenase / enoyl-CoA hydratase / 3-hydroxybutyryl-CoA epimerase / enoyl-CoA isomerase: fadB.
(11) (S)-3-Hydroxydodecanoyl-CoA <=> 3-Oxododecanoyl-CoA. (S)-3-Hydroxydodecanoyl-CoA + NAD+ <=> 3-Oxododecanoyl-CoA + NADH + H+ (R04741, EC 1.1.1.35). Catalysed by 3-hydroxyacyl-CoA dehydrogenase / enoyl-CoA hydratase / 3-hydroxybutyryl-CoA epimerase / enoyl-CoA isomerase: fadB.
(12) 3-Oxododecanoyl-CoA <=> Decanoyl-CoA + Acetyl-CoA. Decanoyl-CoA + Acetyl-CoA <=> CoA + 3-Oxododecanoyl-CoA (R04742, EC 2.3.1.16). Catalysed by acetyl-CoA acyltransferase: fadA.
(13) Decanoyl-CoA <=> trans-Dec-2-enoyl-CoA. Decanoyl-CoA + FAD <=> trans-Dec-2-enoyl-CoA + FADH2 (R04754, EC 1.3.8.7, 1.3.99.-). Catalysed by acyl-CoA dehydrogenase: KSS90_14255, KSS90_16280; acyl-CoA dehydrogenase: KSS90_18635.
(14) trans-Dec-2-enoyl-CoA <=> (S)-Hydroxydecanoyl-CoA. (S)-Hydroxydecanoyl-CoA <=> trans-Dec-2-enoyl-CoA + H2O (R04744, EC 4.2.1.17). Catalysed by enoyl-CoA hydratase: KSS90_12690, KSS90_17190; 3-hydroxyacyl-CoA dehydrogenase / enoyl-CoA hydratase / 3-hydroxybutyryl-CoA epimerase / enoyl-CoA isomerase: fadB.
(15) (S)-Hydroxydecanoyl-CoA <=> 3-Oxodecanoyl-CoA. Reaction R04743. No gene is listed for this step.
(16) 3-Oxodecanoyl-CoA <=> Octanoyl-CoA + Acetyl-CoA. Octanoyl-CoA + Acetyl-CoA <=> CoA + 3-Oxodecanoyl-CoA (R03778, EC 2.3.1.16). Catalysed by acetyl-CoA acyltransferase: fadA.
(17) Octanoyl-CoA <=> trans-Oct-2-enoyl-CoA. Octanoyl-CoA + FAD <=> trans-Oct-2-enoyl-CoA + FADH2 (R03777, EC 1.3.8.7, 1.3.99.-). Catalysed by acyl-CoA dehydrogenase: KSS90_14255, KSS90_16280; acyl-CoA dehydrogenase: KSS90_18635.
(18) trans-Oct-2-enoyl-CoA <=> (S)-3-Hydroxyoctanoyl-CoA. (S)-3-Hydroxyoctanoyl-CoA <=> trans-Oct-2-enoyl-CoA + H2O (R04746, EC 4.2.1.17). Catalysed by enoyl-CoA hydratase: KSS90_12690, KSS90_17190; 3-hydroxyacyl-CoA dehydrogenase / enoyl-CoA hydratase / 3-hydroxybutyryl-CoA epimerase / enoyl-CoA isomerase: fadB.
(19) (S)-3-Hydroxyoctanoyl-CoA <=> 3-Oxooctanoyl-CoA. (S)-3-Hydroxyoctanoyl-CoA + NAD+ <=> 3-Oxooctanoyl-CoA + NADH + H+ (R04745, EC 1.1.1.35). Catalysed by 3-hydroxyacyl-CoA dehydrogenase / enoyl-CoA hydratase / 3-hydroxybutyryl-CoA epimerase / enoyl-CoA isomerase: fadB.
(20) 3-Oxooctanoyl-CoA <=> Hexanoyl-CoA + Acetyl-CoA. Hexanoyl-CoA + Acetyl-CoA <=> CoA + 3-Oxooctanoyl-CoA (R04747, EC 2.3.1.16). Catalysed by acetyl-CoA acyltransferase: fadA.
(21) Hexanoyl-CoA <=> trans-Hex-2-enoyl-CoA. Hexanoyl-CoA + FAD <=> trans-Hex-2-enoyl-CoA + FADH2 (R04751, EC 1.3.8.1, 1.3.8.7, 1.3.99.-). Catalysed by butyryl-CoA dehydrogenase: KSS90_17195; acyl-CoA dehydrogenase: KSS90_14255, KSS90_16280; acyl-CoA dehydrogenase: KSS90_18635.
(22) trans-Hex-2-enoyl-CoA <=> (S)-Hydroxyhexanoyl-CoA. (S)-Hydroxyhexanoyl-CoA <=> trans-Hex-2-enoyl-CoA + H2O (R04749, EC 4.2.1.17). Catalysed by enoyl-CoA hydratase: KSS90_12690, KSS90_17190; 3-hydroxyacyl-CoA dehydrogenase / enoyl-CoA hydratase / 3-hydroxybutyryl-CoA epimerase / enoyl-CoA isomerase: fadB.
(23) (S)-Hydroxyhexanoyl-CoA <=> 3-Oxohexanoyl-CoA. (S)-Hydroxyhexanoyl-CoA + NAD+ <=> 3-Oxohexanoyl-CoA + NADH + H+ (R04748, EC 1.1.1.35). Catalysed by 3-hydroxyacyl-CoA dehydrogenase / enoyl-CoA hydratase / 3-hydroxybutyryl-CoA epimerase / enoyl-CoA isomerase: fadB.
(24) 3-Oxohexanoyl-CoA <=> Butanoyl-CoA + Acetyl-CoA. Acetyl-CoA + Butanoyl-CoA <=> CoA + 3-Oxohexanoyl-CoA (R01177, EC 2.3.1.16, 2.3.1.9). Catalysed by acetyl-CoA C-acetyltransferase: KSS90_03725, KSS90_11215, KSS90_14810, KSS90_17200, KSS90_21800; acetyl-CoA acyltransferase: fadA.
(25) Butanoyl-CoA <=> Crotonoyl-CoA. Butanoyl-CoA + FAD <=> FADH2 + Crotonoyl-CoA (R01175, EC 1.3.8.1, 1.3.8.7, 1.3.99.-). Catalysed by butyryl-CoA dehydrogenase: KSS90_17195; acyl-CoA dehydrogenase: KSS90_14255, KSS90_16280; acyl-CoA dehydrogenase: KSS90_18635.
(26) Crotonoyl-CoA <=> (S)-3-Hydroxybutanoyl-CoA. (S)-3-Hydroxybutanoyl-CoA <=> Crotonoyl-CoA + H2O (R03026, EC 4.2.1.17). Catalysed by enoyl-CoA hydratase: KSS90_12690, KSS90_17190; 3-hydroxyacyl-CoA dehydrogenase / enoyl-CoA hydratase / 3-hydroxybutyryl-CoA epimerase / enoyl-CoA isomerase: fadB.
(27) (S)-3-Hydroxybutanoyl-CoA <=> Acetoacetyl-CoA. (S)-3-Hydroxybutanoyl-CoA + NAD+ <=> Acetoacetyl-CoA + NADH + H+ (R01975, EC 1.1.1.35). Catalysed by 3-hydroxyacyl-CoA dehydrogenase / enoyl-CoA hydratase / 3-hydroxybutyryl-CoA epimerase / enoyl-CoA isomerase: fadB.
(28) Acetoacetyl-CoA <=> Acetyl-CoA. 2 Acetyl-CoA <=> CoA + Acetoacetyl-CoA (R00238, EC 2.3.1.16, 2.3.1.9). Catalysed by acetyl-CoA C-acetyltransferase: KSS90_03725, KSS90_11215, KSS90_14810, KSS90_17200, KSS90_21800; acetyl-CoA acyltransferase: fadA.

Citrate cycle (TCA cycle, Krebs cycle) (module M00009, complete in this genome):
(1) Acetyl-CoA + Oxaloacetate <=> Citrate. Citrate + CoA <=> Acetyl-CoA + H2O + Oxaloacetate (R00351, EC 2.3.3.1, 2.3.3.5). Catalysed by citrate synthase: gltA (KSS90_08755); 2-methylcitrate synthase: prpC (KSS90_09385).
(2) Citrate <=> Isocitrate. Citrate <=> cis-Aconitate + H2O (R01325, EC 4.2.1.3). Catalysed by aconitate hydratase: acnA (KSS90_17795); aconitate hydratase 2 / 2-methylisocitrate dehydratase: acnB (KSS90_09405). Then: Isocitrate <=> cis-Aconitate + H2O (R01900, EC 4.2.1.3). Catalysed by aconitate hydratase: acnA; aconitate hydratase 2 / 2-methylisocitrate dehydratase: acnB. Alternatively: Citrate <=> Isocitrate (R01324, EC 4.2.1.3). Catalysed by aconitate hydratase: acnA; aconitate hydratase 2 / 2-methylisocitrate dehydratase: acnB.
(3) Isocitrate <=> 2-Oxoglutarate. Isocitrate + NADP+ <=> Oxalosuccinate + NADPH + H+ (R01899, EC 1.1.1.42). Catalysed by isocitrate dehydrogenase: KSS90_10225, icd (KSS90_10230). Then: Oxalosuccinate <=> 2-Oxoglutarate + CO2 (R00268, EC 1.1.1.42). Catalysed by isocitrate dehydrogenase: KSS90_10225, icd. Alternatively: Isocitrate + NADP+ <=> 2-Oxoglutarate + CO2 + NADPH + H+ (R00267, EC 1.1.1.42). Catalysed by isocitrate dehydrogenase: KSS90_10225, icd.
(4) 2-Oxoglutarate + Enzyme N6-(lipoyl)lysine => [Dihydrolipoyllysine-residue succinyltransferase] S-succinyldihydrolipoyllysine. 2-Oxoglutarate + Thiamin diphosphate <=> 3-Carboxy-1-hydroxypropyl-ThPP + CO2 (R00621, EC 1.2.4.2). Catalysed by 2-oxoglutarate dehydrogenase E1 component: KSS90_08780. Then: 3-Carboxy-1-hydroxypropyl-ThPP + Enzyme N6-(lipoyl)lysine <=> [Dihydrolipoyllysine-residue succinyltransferase] S-succinyldihydrolipoyllysine + Thiamin diphosphate (R03316, EC 1.2.4.2). Catalysed by 2-oxoglutarate dehydrogenase E1 component: KSS90_08780. Alternatively: 2-Oxoglutarate + Enzyme N6-(lipoyl)lysine <=> [Dihydrolipoyllysine-residue succinyltransferase] S-succinyldihydrolipoyllysine + CO2 (R01700, EC 1.2.4.2). Catalysed by 2-oxoglutarate dehydrogenase E1 component: KSS90_08780.
(5) [Dihydrolipoyllysine-residue succinyltransferase] S-succinyldihydrolipoyllysine => Succinyl-CoA + Enzyme N6-(dihydrolipoyl)lysine. Succinyl-CoA + Enzyme N6-(dihydrolipoyl)lysine <=> CoA + [Dihydrolipoyllysine-residue succinyltransferase] S-succinyldihydrolipoyllysine (R02570, EC 2.3.1.61). Catalysed by 2-oxoglutarate dehydrogenase E2 component (dihydrolipoamide succinyltransferase): odhB (KSS90_08785).
(6) Enzyme N6-(dihydrolipoyl)lysine <=> Enzyme N6-(lipoyl)lysine. Enzyme N6-(dihydrolipoyl)lysine + NAD+ <=> Enzyme N6-(lipoyl)lysine + NADH + H+ (R07618, EC 1.8.1.4). Catalysed by dihydrolipoyl dehydrogenase: lpdA (KSS90_07890), lpdA (KSS90_08790), lpdA (KSS90_25300).
(7) Succinyl-CoA <=> Succinate. ATP + Succinate + CoA <=> ADP + Orthophosphate + Succinyl-CoA (R00405, EC 6.2.1.5). Catalysed by succinyl-CoA synthetase alpha subunit: sucD (KSS90_08800); succinyl-CoA synthetase beta subunit: sucC (KSS90_08795). Alternatively: Succinyl-CoA + Acetate <=> Acetyl-CoA + Succinate (R10343, EC 2.8.3.18). Catalysed by succinyl-CoA:acetate CoA-transferase: KSS90_24770.
(8) Succinate <=> Fumarate. Quinone + Succinate <=> Hydroquinone + Fumarate (R02164, EC 1.3.5.1). Catalysed by succinate dehydrogenase flavoprotein subunit: sdhA (KSS90_08770); succinate dehydrogenase iron-sulfur subunit: KSS90_08775; succinate dehydrogenase cytochrome b subunit: sdhC (KSS90_08760); succinate dehydrogenase membrane anchor subunit: sdhD (KSS90_08765).
(9) Fumarate <=> (S)-Malate. (S)-Malate <=> Fumarate + H2O (R01082, EC 4.2.1.2). Catalysed by fumarate hydratase, class I: KSS90_20840; fumarate hydratase, class II: KSS90_05250, KSS90_19230.
(10) (S)-Malate <=> Oxaloacetate. (S)-Malate + Quinone <=> Oxaloacetate + Hydroquinone (R00361, EC 1.1.5.4). Catalysed by malate dehydrogenase (quinone): mqo (KSS90_04505), mqo (KSS90_06610), mqo (KSS90_11160), mqo (KSS90_17760).

De novo purine biosynthesis, PRPP + glutamine => IMP (module M00048, complete in this genome):
(1) 5-Phospho-alpha-D-ribose 1-diphosphate + L-Glutamine <=> 5-Phosphoribosylamine. 5-Phosphoribosylamine + Diphosphate + L-Glutamate <=> L-Glutamine + 5-Phospho-alpha-D-ribose 1-diphosphate + H2O (R01072, EC 2.4.2.14). Catalysed by amidophosphoribosyltransferase: purF (KSS90_18145).
(2) 5-Phosphoribosylamine <=> 5'-Phosphoribosylglycinamide. ATP + 5-Phosphoribosylamine + Glycine <=> ADP + Orthophosphate + 5'-Phosphoribosylglycinamide (R04144, EC 6.3.4.13). Catalysed by phosphoribosylamine---glycine ligase: purD (KSS90_22475).
(3) 5'-Phosphoribosylglycinamide <=> 5'-Phosphoribosyl-N-formylglycinamide. 10-Formyltetrahydrofolate + 5'-Phosphoribosylglycinamide <=> Tetrahydrofolate + 5'-Phosphoribosyl-N-formylglycinamide (R04325, EC 2.1.2.2). Catalysed by phosphoribosylglycinamide formyltransferase 1: purN (KSS90_06910). Alternatively: Formate + ATP + 5'-Phosphoribosylglycinamide <=> ADP + Orthophosphate + 5'-Phosphoribosyl-N-formylglycinamide (R06974, EC 6.3.1.21). Catalysed by phosphoribosylglycinamide formyltransferase 2: purT (KSS90_05825).
(4) 5'-Phosphoribosyl-N-formylglycinamide <=> 2-(Formamido)-N1-(5'-phosphoribosyl)acetamidine. ATP + 5'-Phosphoribosyl-N-formylglycinamide + L-Glutamine + H2O <=> ADP + Orthophosphate + 2-(Formamido)-N1-(5'-phosphoribosyl)acetamidine + L-Glutamate (R04463, EC 6.3.5.3). Catalysed by phosphoribosylformylglycinamidine synthase: purL (KSS90_05660).
(5) 2-(Formamido)-N1-(5'-phosphoribosyl)acetamidine <=> Aminoimidazole ribotide. ATP + 2-(Formamido)-N1-(5'-phosphoribosyl)acetamidine <=> ADP + Orthophosphate + Aminoimidazole ribotide (R04208, EC 6.3.3.1). Catalysed by phosphoribosylformylglycinamidine cyclo-ligase: purM (KSS90_06915).
(6) Aminoimidazole ribotide <=> 5-Carboxyamino-1-(5-phospho-D-ribosyl)imidazole. ATP + Aminoimidazole ribotide + HCO3- <=> ADP + Orthophosphate + 5-Carboxyamino-1-(5-phospho-D-ribosyl)imidazole (R07404, EC 6.3.4.18). Catalysed by 5-(carboxyamino)imidazole ribonucleotide synthase: KSS90_25135.
(7) 5-Carboxyamino-1-(5-phospho-D-ribosyl)imidazole <=> 1-(5-Phospho-D-ribosyl)-5-amino-4-imidazolecarboxylate (R07405, EC 5.4.99.18). Catalysed by 5-(carboxyamino)imidazole ribonucleotide mutase: purE (KSS90_25140).
(8) 1-(5-Phospho-D-ribosyl)-5-amino-4-imidazolecarboxylate <=> 1-(5'-Phosphoribosyl)-5-amino-4-(N-succinocarboxamide)-imidazole. ATP + 1-(5-Phospho-D-ribosyl)-5-amino-4-imidazolecarboxylate + L-Aspartate <=> ADP + Orthophosphate + 1-(5'-Phosphoribosyl)-5-amino-4-(N-succinocarboxamide)-imidazole (R04591, EC 6.3.2.6). Catalysed by phosphoribosylaminoimidazole-succinocarboxamide synthase: KSS90_06585.
(9) 1-(5'-Phosphoribosyl)-5-amino-4-(N-succinocarboxamide)-imidazole <=> 1-(5'-Phosphoribosyl)-5-amino-4-imidazolecarboxamide. 1-(5'-Phosphoribosyl)-5-amino-4-(N-succinocarboxamide)-imidazole <=> Fumarate + 1-(5'-Phosphoribosyl)-5-amino-4-imidazolecarboxamide (R04559, EC 4.3.2.2). Catalysed by adenylosuccinate lyase: purB (KSS90_10205).
(10) 1-(5'-Phosphoribosyl)-5-amino-4-imidazolecarboxamide <=> 1-(5'-Phosphoribosyl)-5-formamido-4-imidazolecarboxamide. 10-Formyltetrahydrofolate + 1-(5'-Phosphoribosyl)-5-amino-4-imidazolecarboxamide <=> Tetrahydrofolate + 1-(5'-Phosphoribosyl)-5-formamido-4-imidazolecarboxamide (R04560, EC 2.1.2.3). Catalysed by phosphoribosylaminoimidazolecarboxamide formyltransferase / IMP cyclohydrolase: purH (KSS90_22470).
(11) 1-(5'-Phosphoribosyl)-5-formamido-4-imidazolecarboxamide <=> IMP. IMP + H2O <=> 1-(5'-Phosphoribosyl)-5-formamido-4-imidazolecarboxamide (R01127, EC 3.5.4.10). Catalysed by phosphoribosylaminoimidazolecarboxamide formyltransferase / IMP cyclohydrolase: purH.

Pentose phosphate pathway (Pentose phosphate cycle) (module M00004, complete in this genome):
(1) beta-D-Glucose 6-phosphate <=> D-Glucono-1,5-lactone 6-phosphate. beta-D-Glucose 6-phosphate + NADP+ <=> D-Glucono-1,5-lactone 6-phosphate + NADPH + H+ (R02736, EC 1.1.1.363, 1.1.1.49). Catalysed by glucose-6-phosphate 1-dehydrogenase: zwf (KSS90_05590), zwf (KSS90_16850), zwf (KSS90_25215). Alternatively: beta-D-Glucose 6-phosphate + NAD+ <=> D-Glucono-1,5-lactone 6-phosphate + NADH + H+ (R10907, EC 1.1.1.363). Catalysed by glucose-6-phosphate 1-dehydrogenase: zwf.
(2) D-Glucono-1,5-lactone 6-phosphate <=> 6-Phospho-D-gluconate. D-Glucono-1,5-lactone 6-phosphate + H2O <=> 6-Phospho-D-gluconate (R02035, EC 3.1.1.31). Catalysed by 6-phosphogluconolactonase: pgl (KSS90_05595).
(3) 6-Phospho-D-gluconate <=> D-Ribulose 5-phosphate. 6-Phospho-D-gluconate + NADP+ <=> D-Ribulose 5-phosphate + CO2 + NADPH + H+ (R01528, EC 1.1.1.44). Catalysed by 6-phosphogluconate dehydrogenase: gnd (KSS90_16855). Alternatively: 6-Phospho-D-gluconate + NAD+ <=> D-Ribulose 5-phosphate + CO2 + NADH + H+ (R10221, EC 1.1.1.343). Catalysed by 6-phosphogluconate dehydrogenase: gnd.
(4) D-Ribulose 5-phosphate <=> D-Xylulose 5-phosphate (R01529, EC 5.1.3.1). Catalysed by ribulose-phosphate 3-epimerase: rpe (KSS90_02245).
(5) From the product of step 3: D-Ribulose 5-phosphate <=> D-Ribose 5-phosphate. D-Ribose 5-phosphate <=> D-Ribulose 5-phosphate (R01056, EC 5.3.1.6). Catalysed by ribose 5-phosphate isomerase A: rpiA (KSS90_01340).
(6) D-Ribose 5-phosphate + D-Xylulose 5-phosphate <=> Sedoheptulose 7-phosphate + D-Glyceraldehyde 3-phosphate. Sedoheptulose 7-phosphate + D-Glyceraldehyde 3-phosphate <=> D-Ribose 5-phosphate + D-Xylulose 5-phosphate (R01641, EC 2.2.1.1). Catalysed by transketolase: tkt (KSS90_23175).
(7) Sedoheptulose 7-phosphate + D-Glyceraldehyde 3-phosphate <=> D-Erythrose 4-phosphate + D-Fructose 6-phosphate (R08575, EC 2.2.1.2). Catalysed by transaldolase: tal (KSS90_17515).
(8) D-Erythrose 4-phosphate + D-Xylulose 5-phosphate <=> D-Fructose 6-phosphate + D-Glyceraldehyde 3-phosphate. D-Fructose 6-phosphate + D-Glyceraldehyde 3-phosphate <=> D-Erythrose 4-phosphate + D-Xylulose 5-phosphate (R01067, EC 2.2.1.1). Catalysed by transketolase: tkt.
(9) D-Fructose 6-phosphate <=> alpha-D-Glucose 6-phosphate. alpha-D-Glucose 6-phosphate <=> D-Fructose 6-phosphate (R13199, EC 5.3.1.9). Catalysed by glucose-6-phosphate isomerase: pgi (KSS90_22235).
(10) alpha-D-Glucose 6-phosphate <=> beta-D-Glucose 6-phosphate (R02739, EC 5.1.3.15, 5.3.1.9). Catalysed by glucose-6-phosphate 1-epimerase: KSS90_25120; glucose-6-phosphate isomerase: pgi.

Valine/isoleucine biosynthesis, pyruvate => valine / 2-oxobutanoate => isoleucine (module M00019, complete in this genome):
(1) Pyruvate <=> (S)-2-Acetolactate. (S)-2-Acetolactate + CO2 <=> 2 Pyruvate (R00226, EC 2.2.1.6). Catalysed by acetolactate synthase I/II/III large subunit: KSS90_19535, KSS90_20645, KSS90_22120; acetolactate synthase I/III small subunit: ilvN (KSS90_22115).
(2) (S)-2-Acetolactate <=> 3-Hydroxy-3-methyl-2-oxobutanoic acid (R05071, EC 1.1.1.86). Catalysed by ketol-acid reductoisomerase: ilvC (KSS90_22110).
(3) 3-Hydroxy-3-methyl-2-oxobutanoic acid => (R)-2,3-Dihydroxy-3-methylbutanoate. (R)-2,3-Dihydroxy-3-methylbutanoate + NADP+ <=> 3-Hydroxy-3-methyl-2-oxobutanoic acid + NADPH + H+ (R04440, EC 1.1.1.86). Catalysed by ketol-acid reductoisomerase: ilvC.
Alternative to steps 2-3: (S)-2-Acetolactate => (R)-2,3-Dihydroxy-3-methylbutanoate. (R)-2,3-Dihydroxy-3-methylbutanoate + NADP+ <=> (S)-2-Acetolactate + NADPH + H+ (R04439, EC 1.1.1.86). Catalysed by ketol-acid reductoisomerase: ilvC.
(4) (R)-2,3-Dihydroxy-3-methylbutanoate <=> 3-Methyl-2-oxobutanoic acid. (R)-2,3-Dihydroxy-3-methylbutanoate <=> 3-Methyl-2-oxobutanoic acid + H2O (R04441, EC 4.2.1.9). Catalysed by dihydroxy-acid dehydratase: ilvD (KSS90_24030).
(5) 3-Methyl-2-oxobutanoic acid <=> L-Valine. L-Valine + 2-Oxoglutarate <=> 3-Methyl-2-oxobutanoic acid + L-Glutamate (R01214, EC 2.6.1.42). Catalysed by branched-chain amino acid aminotransferase: KSS90_14105.
(6) New starting compound: 2-Oxobutanoate <=> (S)-2-Aceto-2-hydroxybutanoate. Pyruvate + 2-Oxobutanoate <=> (S)-2-Aceto-2-hydroxybutanoate + CO2 (R08648, EC 2.2.1.6). Catalysed by acetolactate synthase I/II/III large subunit: KSS90_19535, KSS90_20645, KSS90_22120; acetolactate synthase I/III small subunit: ilvN.
(7) (S)-2-Aceto-2-hydroxybutanoate <=> (R)-3-Hydroxy-3-methyl-2-oxopentanoate (R05069, EC 1.1.1.86). Catalysed by ketol-acid reductoisomerase: ilvC.
(8) (R)-3-Hydroxy-3-methyl-2-oxopentanoate => (R)-2,3-Dihydroxy-3-methylpentanoate. (R)-2,3-Dihydroxy-3-methylpentanoate + NADP+ <=> (R)-3-Hydroxy-3-methyl-2-oxopentanoate + NADPH + H+ (R05068, EC 1.1.1.86). Catalysed by ketol-acid reductoisomerase: ilvC.
(9) (R)-2,3-Dihydroxy-3-methylpentanoate <=> (S)-3-Methyl-2-oxopentanoic acid. (R)-2,3-Dihydroxy-3-methylpentanoate <=> (S)-3-Methyl-2-oxopentanoic acid + H2O (R05070, EC 4.2.1.9). Catalysed by dihydroxy-acid dehydratase: ilvD.
(10) (S)-3-Methyl-2-oxopentanoic acid <=> L-Isoleucine. L-Isoleucine + 2-Oxoglutarate <=> (S)-3-Methyl-2-oxopentanoic acid + L-Glutamate (R02199, EC 2.6.1.42). Catalysed by branched-chain amino acid aminotransferase: KSS90_14105.

Heme biosynthesis, plants and bacteria, glutamate => heme (module M00121, complete in this genome):
(1) L-Glutamate <=> L-Glutamyl-tRNA(Glu). tRNA(Glu) + L-Glutamate + ATP <=> L-Glutamyl-tRNA(Glu) + Diphosphate + AMP (R05578, EC 6.1.1.17). Catalysed by glutamyl-tRNA synthetase: gltX (KSS90_18425).
(2) L-Glutamyl-tRNA(Glu) <=> (S)-4-Amino-5-oxopentanoate. L-Glutamyl-tRNA(Glu) + NADPH + H+ <=> (S)-4-Amino-5-oxopentanoate + tRNA(Glu) + NADP+ (R04109, EC 1.2.1.70). Catalysed by glutamyl-tRNA reductase: hemA (KSS90_04415).
